Model Exported from COBRA Toolbox (hongzhonglu/yeast_GEM_multi_omics_analysis): Growth
Organism: Saccharomyces cerevisiae S288C
9 reactions.

- lipid backbone + lipid chain => lipid in the cytoplasm. lipid pseudoreaction - merge, no gene assigned. pseudo-reaction part of the SLIMEr formalism (PR #112); units in mg/gDWh
- 55.3 ATP + 55.3 H2O + lipid + protein + carbohydrate + RNA + DNA + cofactor + ion => 55.3 ADP + biomass + 55.3 H+ + 55.3 phosphate in the cytoplasm. biomass pseudoreaction, no gene assigned.
- ATP + H2O => ADP + H+ + phosphate in the cytoplasm. non-growth associated maintenance reaction, no gene assigned.
- 0.527012 Ala-tRNA(Ala) + 0.184592 Arg-tRNA(Arg) + 0.11682 Asn-tRNA(Asn) + 0.341731 Asp-tRNA(Asp) + 0.00758126 Cys-tRNA(Cys) + 0.12107 Gln-tRNA(Gln) + 0.34667 Glu-tRNA(Glu) + 0.333575 Gly-tRNA(Gly) + 0.0761572 His-tRNA(His) + 0.22135 Ile-tRNA(Ile) + 0.340467 Leu-tRNA(Leu) + 0.328751 Lys-tRNA(Lys) + 0.0582379 Met-tRNA(Met) + 0.153808 Phe-tRNA(Phe) + 0.189187 Pro-tRNA(Pro) + 0.212964 Ser-tRNA(Ser) + 0.219857 Thr-tRNA(Thr) + 0.0326224 Trp-tRNA(Trp) + 0.117165 Tyr-tRNA(Tyr) + 0.30394 Val-tRNA(Val) => 0.527012 tRNA(Ala) + 0.184592 tRNA(Arg) + 0.11682 tRNA(Asn) + 0.341731 tRNA(Asp) + 0.00758126 tRNA(Cys) + 0.12107 tRNA(Gln) + 0.34667 tRNA(Glu) + 0.333575 tRNA(Gly) + 0.0761572 tRNA(His) + 0.22135 tRNA(Ile) + 0.340467 tRNA(Leu) + 0.328751 tRNA(Lys) + 0.0582379 tRNA(Met) + 0.153808 tRNA(Phe) + 0.189187 tRNA(Pro) + 0.212964 tRNA(Ser) + 0.219857 tRNA(Thr) + 0.0326224 tRNA(Trp) + 0.117165 tRNA(Tyr) + 0.30394 tRNA(Val) + protein in the cytoplasm. protein pseudoreaction, no gene assigned.
- 0.748515 (1->3)-beta-D-glucan + 0.250092 (1->6)-beta-D-glucan + 0.361415 glycogen + 0.71094 mannan + 0.138276 trehalose => carbohydrate in the cytoplasm. carbohydrate pseudoreaction, no gene assigned.
- 0.0445348 AMP + 0.0432762 CMP + 0.0445348 GMP + 0.0579921 UMP => RNA in the cytoplasm. RNA pseudoreaction, no gene assigned.
- 0.0036 dAMP + 0.0024 dCMP + 0.0024 dGMP + 0.0036 dTMP => DNA in the cytoplasm. DNA pseudoreaction, no gene assigned.
- 0.00019 CoA + 1e-05 FAD + 0.00265 NAD + 0.00015 NADH + 0.00057 NADP(+) + 0.0027 NADPH + 0.00099 riboflavin + 1.2e-06 TDP + 6.34e-05 THF + 1e-06 heme a => cofactor in the cytoplasm. cofactor pseudoreaction, no gene assigned. added for BiomassUpdate (PR #174)
- 3.04e-05 iron(2+) + 0.00363 potassium + 0.00397 sodium + 0.02 sulphate + 0.00129 chloride + 0.00273 Mn(2+) + 0.000748 Zn(2+) + 0.000217 Ca(2+) + 0.00124254 Mg(2+) + 0.000659 Cu2(+) => ion in the cytoplasm. ion pseudoreaction, no gene assigned. added for BiomassUpdate (PR #174)